# Cardiolipin Biosynthesis CL(13:0/i-13:0/i-13:0/14:0) (SMP0271610)

Organism: Mus musculus
Category: Metabolite Pathway / Metabolic

## Description
Cardiolipin (CL) is an important component of the inner mitochondrial membrane where it constitutes about 20% of the total lipid composition. It is essential for the optimal function of numerous enzymes that are involved in mitochondrial energy metabolism (Wikipedia). Cardiolipin biosynthesis occurs mainly in the mitochondria, but there also exists an alternative synthesis route for CDP-diacylglycerol that takes place in the endoplasmic reticulum. This second route may supplement this pathway. All membrane-localized enzymes are coloured dark green in the image. First, dihydroxyacetone phosphate (or glycerone phosphate) from glycolysis is used by the cytosolic enzyme glycerol-3-phosphate dehydrogenase [NAD(+)] to synthesize sn-glycerol 3-phosphate. Second, the mitochondrial outer membrane enzyme glycerol-3-phosphate acyltransferase esterifies an acyl-group to the sn-1 position of sn-glycerol 3-phosphate to form 1-acyl-sn-glycerol 3-phosphate (lysophosphatidic acid or LPA). Third, the enzyme 1-acyl-sn-glycerol-3-phosphate acyltransferase converts LPA into phosphatidic acid (PA or 1,2-diacyl-sn-glycerol 3-phosphate) by esterifying an acyl-group to the sn-2 position of the glycerol backbone. PA is then transferred to the inner mitochondrial membrane to continue cardiolipin synthesis. Fourth, magnesium-dependent phosphatidate cytidylyltransferase catalyzes the conversion of PA into CDP-diacylglycerol. Fifth, CDP-diacylglycerol--glycerol-3-phosphate 3-phosphatidyltransferase synthesizes phosphatidylglycerophosphate (PGP). Sixth, phosphatidylglycerophosphatase and protein-tyrosine phosphatase dephosphorylates PGP to form phosphatidylglycerol (PG). Last, cardiolipin synthase catalyzes the synthesis of cardiolipin by transferring a phosphatidyl group from a second CDP-diacylglycerol to PG. It requires a divalent metal cation cofactor.

## References
PMID 3027100, PMID 3755721, PMID 3015943, PMID 1721057, PMID 16682971, PMID 16141072